AGORA2 Staphylococcus aureus HI168: Glycerophospholipid metabolism (part 2 of 2)
Organism: Staphylococcus aureus HI168
158 reactions and 24 genes.

- CTP + H+ + 1,2-diisopentadecanoyl-sn-glycerol 3-phosphate (13-methyl-tetradecanoyl, iso-C15) -> CDP-1,2-diisopentadecanoylglycerol (13-methyl-tetradecanoyl, iso-C15) + Diphosphate in the cytosol. isopentadecanoyl-phosphatidate cytidylyltransferase (EC 2.7.7.41), encoded by SW7_RS12795.
- CDP-1,2-diisopentadecanoylglycerol (13-methyl-tetradecanoyl, iso-C15) + Glycerol 3-phosphate -> CMP + H+ + Phosphatidylglycerophosphate (13-methyltetradecanoyl, iso-C15) in the cytosol. isopentadecanoyl-CDPdiacylglycerolsn-glycerol-3-phosphate 3-phosphatidyltransferase (EC 2.7.8.5), encoded by SW7_RS12905.
- Glycerol 3-phosphate + H+ + fa6coa,Iso-C16:0 CoA Isohexadecanoyl-CoA -> 1-isohexadecanoyl-sn-glycerol 3-phosphate (14-methyl-pentadecanoyl, iso-C16) + CoA in the cytosol. isohexadecanoyl-glycerol-3-phosphate O-acyltransferase (EC 2.3.1.15), encoded by SW7_RS12635 and SW7_RS13285.
- 1-isohexadecanoyl-sn-glycerol 3-phosphate (14-methyl-pentadecanoyl, iso-C16) + fa6coa,Iso-C16:0 CoA Isohexadecanoyl-CoA -> CoA + H+ + 1,2-diisohexadecanoyl-sn-glycerol 3-phosphate (14-methyl-pentadecanoyl, iso-C16) in the cytosol. isohexadecanoyl-1-acylglycerol-3-phosphate O-acyltransferase (EC 2.3.1.51), encoded by SW7_RS15370.
- CTP + H+ + 1,2-diisohexadecanoyl-sn-glycerol 3-phosphate (14-methyl-pentadecanoyl, iso-C16) -> CDP-1,2-diisohexadecanoylglycerol (14-methyl-pentadecanoyl, iso-C16) + Diphosphate in the cytosol. isohexadecanoyl-phosphatidate cytidylyltransferase (EC 2.7.7.41), encoded by SW7_RS12795.
- CDP-1,2-diisohexadecanoylglycerol (14-methyl-pentadecanoyl, iso-C16) + Glycerol 3-phosphate -> CMP + H+ + Phosphatidylglycerophosphate (14-methylpentadecanoyl, iso-C16) in the cytosol. isohexadecanoyl-CDPdiacylglycerolsn-glycerol-3-phosphate 3-phosphatidyltransferase (EC 2.7.8.5), encoded by SW7_RS12905.
- Glycerol 3-phosphate + fa11coa, Iso-C17:0 CoA Isoheptadecanoyl-CoA -> 1-isoheptadecanoyl-sn-glycerol 3-phosphate (15-methyl-hexadecanoyl, iso-C17) + CoA in the cytosol. isoheptadecanoyl-glycerol-3-phosphate O-acyltransferase (EC 2.3.1.15), encoded by SW7_RS13285 and SW7_RS12635.
- 1-isoheptadecanoyl-sn-glycerol 3-phosphate (15-methyl-hexadecanoyl, iso-C17) + fa11coa, Iso-C17:0 CoA Isoheptadecanoyl-CoA -> CoA + 1,2-diisoheptadecanoyl-sn-glycerol 3-phosphate (15-methyl-hexadecanoyl, iso-C17) in the cytosol. isoheptadecanoyl-1-acylglycerol-3-phosphate O-acyltransferase (EC 2.3.1.51), encoded by SW7_RS15370.
- CTP + H+ + 1,2-diisoheptadecanoyl-sn-glycerol 3-phosphate (15-methyl-hexadecanoyl, iso-C17) -> CDP-1,2-diisoheptadecanoylglycerol (15-methyl-hexadecanoyl, iso-C17) + Diphosphate in the cytosol. isoheptadecanoyl-phosphatidate cytidylyltransferase (EC 2.7.7.41), encoded by SW7_RS12795.
- CDP-1,2-diisoheptadecanoylglycerol (15-methyl-hexadecanoyl, iso-C17) + Glycerol 3-phosphate -> CMP + H+ + Phosphatidylglycerophosphate (15-methyl-hexadecanoyl, iso-C17) in the cytosol. isoheptadecanoyl-CDPdiacylglycerolsn-glycerol-3-phosphate 3-phosphatidyltransferase (EC 2.7.8.5), encoded by SW7_RS12905.
- H2O + Phosphatidylglycerophosphate (15-methyl-hexadecanoyl, iso-C17) -> Phosphatidylglycerol (15-methyl-hexadecanoyl, iso-C17) + phosphate in the cytosol. isoheptadecanoyl-Phosphatidylglycerophosphate phosphohydrolase (EC 3.1.3.27), no gene assigned.
- CDP-1,2-diisoheptadecanoylglycerol (15-methyl-hexadecanoyl, iso-C17) + L-serine -> CMP + H+ + Phosphatidylserine (15-methyl-hexadecanoyl, iso-C17) in the cytosol. isoheptadecanoyl-CDPdiacylglycerol-serine O-phosphatidyltransferase (EC 2.7.8.8), no gene assigned.
- H+ + Phosphatidylserine (15-methyl-hexadecanoyl, iso-C17) -> CO2 + Phosphatidylethanolamine (15-methyl-hexadecanoyl, iso-C17) in the cytosol. isoheptadecanoyl-phosphatidylserine decarboxylase (EC 4.1.1.65), no gene assigned.
- CTP + Glycerol 3-phosphate + H+ -> CDPglycerol + Diphosphate in the cytosol. glycerol-3-phosphate cytidylyltransferase (EC 2.7.7.39), encoded by SW7_RS10205.
- Glycerol 3-phosphate + NAD+ <-> Dihydroxyacetone phosphate + H+ + NADH in the cytosol. Glycerol-3-Phosphate Dehydrogenase (NAD) (EC 1.1.1.94), encoded by SW7_RS13875.
- Dihydroxyacetone phosphate + H2O -> glycerone + phosphate in the cytosol. Alkaline Phosphatase (EC 3.1.3.1), encoded by SW7_RS06555.
- Glycerol 3-phosphate + NADP+ -> Dihydroxyacetone phosphate + H+ + NADPH in the cytosol. glycerol-3-phosphate dehydrogenase (NADP) (EC 1.1.1.94), encoded by SW7_RS13875.
- Glycerol 3-phosphate + Ubiquinone-8 -> Dihydroxyacetone phosphate + Ubiquinol-8 in the cytosol. glycerol-3-phosphate dehydrogenase (ubiquinone-8) (EC 1.1.99.5), encoded by SW7_RS12990.
- Glycerol 3-phosphate + Menaquinone 8 -> Dihydroxyacetone phosphate + Menaquinol 8 in the cytosol. glycerol-3-phosphate dehydrogenase (menaquinone-8) (EC 1.1.99.5), encoded by SW7_RS12990.
- 2-Demethylmenaquinone 8 + Glycerol 3-phosphate -> 2-Demethylmenaquinol 8 + Dihydroxyacetone phosphate in the cytosol. glycerol-3-phosphate dehydrogenase (demethylmenaquinone-8) (EC 1.1.99.5), encoded by SW7_RS12990.
- FAD + Glycerol 3-phosphate -> Dihydroxyacetone phosphate + FADH2 in the cytosol. glycerol 3 phosphate dehydrogenase FAD irreversible, encoded by SW7_RS12990.
- CDP-1,2-dioctadecanoylglycerol + L-serine -> CMP + H+ + phosphatidylserine (dioctadecanoyl, n-C18:0) in the cytosol. Phosphatidylserine syntase (n-C18:0) (EC 2.7.8.8), no gene assigned.
- H+ + phosphatidylserine (dioctadecanoyl, n-C18:0) -> CO2 + phosphatidylethanolamine (dioctadecanoyl, n-C18:0) in the cytosol. Phosphatidylserine decarboxylase (n-C18:0) (EC 4.1.1.65), no gene assigned.
- 1,2-Dianteisopentadecanoyl-sn-glycerol + UDPglucose <-> H+ + Monoglucosyl-1,2 dianteisopentadecanoylglycerol + UDP in the cytosol. anteisopentadecanoyl-UDP-glucosyltransferase (monoglucosyl), encoded by SW7_RS11585.
- Monoglucosyl-1,2 dianteisopentadecanoylglycerol + UDPglucose <-> Diglucosyl-1,2 dianteisopentadecanoylglycerol + H+ + UDP in the cytosol. anteisopentadecanoyl-UDP-glucosyltransferase (diglucosyl), encoded by SW7_RS11585.
- Acetyl-CoA + H2O + 2,3,4,5-Tetrahydrodipicolinate <-> N Acetyl L 2 amino 6 oxopimelate + CoA in the cytosol. apolipoprotein N acyl transferase (EC 2.3.1.-), encoded by 1157001.3.1516.peg.
- ATP + CoA + Pimelate -> AMP + Pimeloyl-CoA + Diphosphate in the cytosol. 6-carboxyhexanoate-CoA ligase (EC 6.2.1.14), no gene assigned.
- 1,2-Diacyl-sn-glycerol (didodecanoyl, n-C12:0) + ATP -> ADP + H+ + 1,2-didodecanoyl-sn-glycerol 3-phosphate in the cytosol. diacylglycerol kinase (n-C12:0) (EC 2.7.1.107), encoded by SW7_RS14645.
- 1,2-Diacyl-sn-glycerol (ditetradecanoyl, n-C14:0) + ATP -> ADP + H+ + 1,2-ditetradecanoyl-sn-glycerol 3-phosphate in the cytosol. diacylglycerol kinase (n-C14:0) (EC 2.7.1.107), encoded by SW7_RS14645.
- 1,2-Diacyl-sn-glycerol (ditetradec-7-enoyl, n-C14:1) + ATP -> ADP + H+ + 1,2-ditetradec-7-enoyl-sn-glycerol 3-phosphate in the cytosol. diacylglycerol kinase (n-C14:1) (EC 2.7.1.107), encoded by SW7_RS14645.
- 1,2-Diacyl-sn-glycerol (dihexadecanoyl, n-C16:0) + ATP -> ADP + H+ + 1,2-dihexadecanoyl-sn-glycerol 3-phosphate in the cytosol. diacylglycerol kinase (n-C16:0) (EC 2.7.1.107), encoded by SW7_RS14645.
- 1,2-Diacyl-sn-glycerol (dihexadec-9-enoyl, n-C16:1) + ATP -> ADP + H+ + 1,2-dihexadec-9-enoyl-sn-glycerol 3-phosphate in the cytosol. diacylglycerol kinase (n-C16:1) (EC 2.7.1.107), encoded by SW7_RS14645.
- 1,2-Diacyl-sn-glycerol (dioctadecanoyl, n-C18:0) + ATP -> ADP + H+ + 1,2-dioctadecanoyl-sn-glycerol 3-phosphate in the cytosol. diacylglycerol kinase (n-C18:0) (EC 2.7.1.107), encoded by SW7_RS14645.
- 1,2-Diacyl-sn-glycerol (dioctadec-11-enoyl, n-C18:1) + ATP -> ADP + H+ + 1,2-dioctadec-11-enoyl-sn-glycerol 3-phosphate in the cytosol. diacylglycerol kinase (n-C18:1) (EC 2.7.1.107), encoded by SW7_RS14645.
- sn-Glycero-3-phosphocholine + H2O -> Choline + Glycerol 3-phosphate + H+ in the cytosol. Glycerophosphodiester Phosphodiesterase (Glycerophosphocholine) (EC 3.1.4.2, 3.1.4.46), encoded by (SW7_RS07140 or SW7_RS12095) or (SW7_RS11310 or SW7_RS15340 or SW7_RS08070).
- 1,2-Dianteisoheptadecanoyl-sn-glycerol + ATP -> ADP + H+ + 1,2-dianteisoheptadecanoyl-sn-glycerol 3-phosphate (14-methyl-hexadecanoyl, anteiso-C17) in the cytosol. anteisoheptadecanoyl-Diacylglycerol kinase (EC 2.7.1.107), encoded by SW7_RS14645.
- 1,2-Dianteisopentadecanoyl-sn-glycerol + ATP -> ADP + H+ + 1,2-dianteisopentadecanoyl-sn-glycerol 3-phosphate (12-methyl-tetradecanoyl, anteiso-C15) in the cytosol. anteisopentadecanoyl-Diacylglycerol kinase (EC 2.7.1.107), encoded by SW7_RS14645.
- 1,2-Diisoheptadecanoyl-sn-glycerol + ATP -> ADP + H+ + 1,2-diisoheptadecanoyl-sn-glycerol 3-phosphate (15-methyl-hexadecanoyl, iso-C17) in the cytosol. isoheptadecanoyl-Diacylglycerol kinase (EC 2.7.1.107), encoded by SW7_RS14645.
- 1,2-Diisohexadecanoyl-sn-glycerol + ATP -> ADP + H+ + 1,2-diisohexadecanoyl-sn-glycerol 3-phosphate (14-methyl-pentadecanoyl, iso-C16) in the cytosol. isohexadecanoyl-Diacylglycerol kinase (EC 2.7.1.107), encoded by SW7_RS14645.
- 1,2-Diisopentadecanoyl-sn-glycerol + ATP -> ADP + H+ + 1,2-diisopentadecanoyl-sn-glycerol 3-phosphate (13-methyl-tetradecanoyl, iso-C15) in the cytosol. isopentadecanoyl-Diacylglycerol kinase (EC 2.7.1.107), encoded by SW7_RS14645.
- 1,2-Diisotetradecanoyl-sn-glycerol + ATP -> ADP + H+ + 1,2-diisotetradecanoyl-sn-glycerol 3-phosphate (12-methyl-tridecanoyl, iso-C14) in the cytosol. isotetradecanoyl-Diacylglycerol kinase (EC 2.7.1.107), encoded by SW7_RS14645.
- 1-Acyl-sn-glycero-3-phosphoethanolamine (n-C12:0) + H2O -> laurate + sn-Glycero-3-phosphoethanolamine + H+ in the cytosol. Lysophospholipase L1 (2-acylglycerophosphoethanolamine, n-C12:0) (EC 3.1.1.5), encoded by SW7_RS15560 or SW7_RS07325 or SW7_RS12995.
- sn-Glycero-3-phosphoethanolamine + H2O -> Ethanolamine + Glycerol 3-phosphate + H+ in the cytosol. Glycerophosphodiester phosphodiesterase (Glycerophosphoethanolamine) (EC 3.1.4.46), encoded by (SW7_RS07140 or SW7_RS12095) or (SW7_RS15340 or SW7_RS11310 or SW7_RS08070).
- 1-Acyl-sn-glycero-3-phosphoethanolamine (n-C14:0) + H2O -> sn-Glycero-3-phosphoethanolamine + H+ + tetradecanoate (n-C14:0) in the cytosol. Lysophospholipase L1 (2-acylglycerophosphoethanolamine, n-C14:0) (EC 3.1.1.5), encoded by SW7_RS07325 or SW7_RS12995 or SW7_RS15560.
- 1-Acyl-sn-glycero-3-phosphoethanolamine (n-C14:1) + H2O -> sn-Glycero-3-phosphoethanolamine + H+ + tetradecenoate (n-C14:1) in the cytosol. Lysophospholipase L1 (2-acylglycerophosphoethanolamine, n-C14:1) (EC 3.1.1.5), encoded by SW7_RS15560 or SW7_RS07325 or SW7_RS12995.
- 1-Acyl-sn-glycero-3-phosphoethanolamine (n-C16:0) + H2O -> sn-Glycero-3-phosphoethanolamine + H+ + Hexadecanoate (n-C16:0) in the cytosol. Lysophospholipase L1 (2-acylglycerophosphoethanolamine, n-C16:0) (EC 3.1.1.5), encoded by SW7_RS12995 or SW7_RS07325 or SW7_RS15560.
- 1-Acyl-sn-glycero-3-phosphoethanolamine (n-C16:1) + H2O -> sn-Glycero-3-phosphoethanolamine + H+ + Hexadecenoate (n-C16:1) in the cytosol. Lysophospholipase L1 (2-acylglycerophosphoethanolamine, n-C16:1) (EC 3.1.1.5), encoded by SW7_RS07325 or SW7_RS12995 or SW7_RS15560.
- 1-Acyl-sn-glycero-3-phosphoethanolamine (n-C18:0) + H2O -> sn-Glycero-3-phosphoethanolamine + H+ + octadecanoate (n-C18:0) in the cytosol. Lysophospholipase L1 (2-acylglycerophosphoethanolamine, n-C18:0) (EC 3.1.1.5), encoded by SW7_RS15560 or SW7_RS12995 or SW7_RS07325.
- 1-Acyl-sn-glycero-3-phosphoethanolamine (n-C18:1) + H2O -> sn-Glycero-3-phosphoethanolamine + H+ + octadecenoate (n-C18:1) in the cytosol. Lysophospholipase L1 (2-acylglycerophosphoethanolamine, n-C18:1) (EC 3.1.1.5), encoded by SW7_RS15560 or SW7_RS07325 or SW7_RS12995.
- 1-Acyl-sn-glycero-3-phosphoglycerol (n-C12:0) + H2O -> laurate + Glycerophosphoglycerol + H+ in the cytosol. Lysophospholipase L1 (2-acylglycerophosphoglycerol, n-C12:0) (EC 3.1.1.5), encoded by SW7_RS15560 or SW7_RS12995 or SW7_RS07325.
- Glycerophosphoglycerol + H2O -> Glycerol 3-phosphate + Glycerol + H+ in the cytosol. Glycerophosphodiester phosphodiesterase (Glycerophosphoglycerol) (EC 3.1.4.46), encoded by (SW7_RS07140 or SW7_RS12095) or (SW7_RS08070 or SW7_RS15340 or SW7_RS11310).
- 1-Acyl-sn-glycero-3-phosphoglycerol (n-C14:0) + H2O -> Glycerophosphoglycerol + H+ + tetradecanoate (n-C14:0) in the cytosol. Lysophospholipase L1 (2-acylglycerophosphoglycerol, n-C14:0) (EC 3.1.1.5), encoded by SW7_RS12995 or SW7_RS07325 or SW7_RS15560.
- 1-Acyl-sn-glycero-3-phosphoglycerol (n-C14:1) + H2O -> Glycerophosphoglycerol + H+ + tetradecenoate (n-C14:1) in the cytosol. Lysophospholipase L1 (2-acylglycerophosphoglycerol, n-C14:1) (EC 3.1.1.5), encoded by SW7_RS15560 or SW7_RS12995 or SW7_RS07325.
- 1-Acyl-sn-glycero-3-phosphoglycerol (n-C16:0) + H2O -> Glycerophosphoglycerol + H+ + Hexadecanoate (n-C16:0) in the cytosol. Lysophospholipase L1 (2-acylglycerophosphoglycerol, n-C16:0) (EC 3.1.1.5), encoded by SW7_RS15560 or SW7_RS12995 or SW7_RS07325.
- 1-Acyl-sn-glycero-3-phosphoglycerol (n-C16:1) + H2O -> Glycerophosphoglycerol + H+ + Hexadecenoate (n-C16:1) in the cytosol. Lysophospholipase L1 (2-acylglycerophosphoglycerol, n-C16:1) (EC 3.1.1.5), encoded by SW7_RS15560 or SW7_RS07325 or SW7_RS12995.
- 1-Acyl-sn-glycero-3-phosphoglycerol (n-C18:0) + H2O -> Glycerophosphoglycerol + H+ + octadecanoate (n-C18:0) in the cytosol. Lysophospholipase L1 (2-acylglycerophosphoglycerol, n-C18:0) (EC 3.1.1.5), encoded by SW7_RS15560 or SW7_RS07325 or SW7_RS12995.
- 1-Acyl-sn-glycero-3-phosphoglycerol (n-C18:1) + H2O -> Glycerophosphoglycerol + H+ + octadecenoate (n-C18:1) in the cytosol. Lysophospholipase L1 (2-acylglycerophosphoglycerol, n-C18:1) (EC 3.1.1.5), encoded by SW7_RS07325 or SW7_RS12995 or SW7_RS15560.
- 2-dodecanoyl-sn-glycerol 3-phosphate + H2O -> laurate + Glycerol 3-phosphate + 2 H+ in the cytosol. Lysophospholipase L2 (2-acylglycerophosphotidate, n-C12:0) (EC 3.1.1.5), encoded by SW7_RS15560 or SW7_RS12995 or SW7_RS07325.
- 2-tetradecanoyl-sn-glycerol 3-phosphate + H2O -> Glycerol 3-phosphate + 2 H+ + tetradecanoate (n-C14:0) in the cytosol. Lysophospholipase L2 (2-acylglycerophosphotidate, n-C14:0) (EC 3.1.1.5), encoded by SW7_RS12995 or SW7_RS07325 or SW7_RS15560.
- 2-tetradec-7-enoyl-sn-glycerol 3-phosphate + H2O -> Glycerol 3-phosphate + 2 H+ + tetradecenoate (n-C14:1) in the cytosol. Lysophospholipase L2 (2-acylglycerophosphotidate, n-C14:1) (EC 3.1.1.5), encoded by SW7_RS15560 or SW7_RS12995 or SW7_RS07325.
- 2-hexadecanoyl-sn-glycerol 3-phosphate + H2O -> Glycerol 3-phosphate + 2 H+ + Hexadecanoate (n-C16:0) in the cytosol. Lysophospholipase L2 (2-acylglycerophosphotidate, n-C16:0) (EC 3.1.1.5), encoded by SW7_RS15560 or SW7_RS12995 or SW7_RS07325.
- 2-hexadec-9-enoyl-sn-glycerol 3-phosphate + H2O -> Glycerol 3-phosphate + 2 H+ + Hexadecenoate (n-C16:1) in the cytosol. Lysophospholipase L2 (2-acylglycerophosphotidate, n-C16:1) (EC 3.1.1.5), encoded by SW7_RS07325 or SW7_RS12995 or SW7_RS15560.
- 2-octadecanoyl-sn-glycerol 3-phosphate + H2O -> Glycerol 3-phosphate + 2 H+ + octadecanoate (n-C18:0) in the cytosol. Lysophospholipase L2 (2-acylglycerophosphotidate, n-C18:0) (EC 3.1.1.5), encoded by SW7_RS07325 or SW7_RS12995 or SW7_RS15560.
- 2-octadec-11-enoyl-sn-glycerol 3-phosphate + H2O -> Glycerol 3-phosphate + 2 H+ + octadecenoate (n-C18:1) in the cytosol. Lysophospholipase L2 (2-acylglycerophosphotidate, n-C18:1) (EC 3.1.1.5), encoded by SW7_RS07325 or SW7_RS12995 or SW7_RS15560.
- 2-Acyl-sn-glycero-3-phosphoethanolamine (n-C12:0) + H2O -> laurate + sn-Glycero-3-phosphoethanolamine + H+ in the cytosol. Lysophospholipase L2 (2-acylglycerophosphoethanolamine, n-C12:0) (EC 3.1.1.5), encoded by SW7_RS07325 or SW7_RS12995 or SW7_RS15560.
- 2-Acyl-sn-glycero-3-phosphoethanolamine (n-C14:0) + H2O -> sn-Glycero-3-phosphoethanolamine + H+ + tetradecanoate (n-C14:0) in the cytosol. Lysophospholipase L2 (2-acylglycerophosphoethanolamine, n-C14:0) (EC 3.1.1.5), encoded by SW7_RS15560 or SW7_RS07325 or SW7_RS12995.
- 2-Acyl-sn-glycero-3-phosphoethanolamine (n-C14:1) + H2O -> sn-Glycero-3-phosphoethanolamine + H+ + tetradecenoate (n-C14:1) in the cytosol. Lysophospholipase L2 (2-acylglycerophosphoethanolamine, n-C14:1) (EC 3.1.1.5), encoded by SW7_RS15560 or SW7_RS12995 or SW7_RS07325.
- 2-Acyl-sn-glycero-3-phosphoethanolamine (n-C16:0) + H2O -> sn-Glycero-3-phosphoethanolamine + H+ + Hexadecanoate (n-C16:0) in the cytosol. Lysophospholipase L2 (2-acylglycerophosphoethanolamine, n-C16:0) (EC 3.1.1.5), encoded by SW7_RS07325 or SW7_RS12995 or SW7_RS15560.
- 2-Acyl-sn-glycero-3-phosphoethanolamine (n-C16:1) + H2O -> sn-Glycero-3-phosphoethanolamine + H+ + Hexadecenoate (n-C16:1) in the cytosol. Lysophospholipase L2 (2-acylglycerophosphoethanolamine, n-C16:1) (EC 3.1.1.5), encoded by SW7_RS12995 or SW7_RS07325 or SW7_RS15560.
- 2-Acyl-sn-glycero-3-phosphoethanolamine (n-C18:0) + H2O -> sn-Glycero-3-phosphoethanolamine + H+ + octadecanoate (n-C18:0) in the cytosol. Lysophospholipase L2 (2-acylglycerophosphoethanolamine, n-C18:0) (EC 3.1.1.5), encoded by SW7_RS15560 or SW7_RS12995 or SW7_RS07325.
- 2-Acyl-sn-glycero-3-phosphoethanolamine (n-C18:1) + H2O -> sn-Glycero-3-phosphoethanolamine + H+ + octadecenoate (n-C18:1) in the cytosol. Lysophospholipase L2 (2-acylglycerophosphoethanolamine, n-C18:1) (EC 3.1.1.5), encoded by SW7_RS15560 or SW7_RS07325 or SW7_RS12995.
- 2-Acyl-sn-glycero-3-phosphoglycerol (n-C12:0) + H2O -> laurate + Glycerophosphoglycerol + H+ in the cytosol. Lysophospholipase L2 (2-acylglycerophosphoglycerol, n-C12:0) (EC 3.1.1.5), encoded by SW7_RS12995 or SW7_RS07325 or SW7_RS15560.
- 2-Acyl-sn-glycero-3-phosphoglycerol (n-C14:0) + H2O -> Glycerophosphoglycerol + H+ + tetradecanoate (n-C14:0) in the cytosol. Lysophospholipase L2 (2-acylglycerophosphoglycerol, n-C14:0) (EC 3.1.1.5), encoded by SW7_RS12995 or SW7_RS07325 or SW7_RS15560.
- 2-Acyl-sn-glycero-3-phosphoglycerol (n-C14:1) + H2O -> Glycerophosphoglycerol + H+ + tetradecenoate (n-C14:1) in the cytosol. Lysophospholipase L2 (2-acylglycerophosphoglycerol, n-C14:1) (EC 3.1.1.5), encoded by SW7_RS07325 or SW7_RS12995 or SW7_RS15560.
- 2-Acyl-sn-glycero-3-phosphoglycerol (n-C16:0) + H2O -> Glycerophosphoglycerol + H+ + Hexadecanoate (n-C16:0) in the cytosol. Lysophospholipase L2 (2-acylglycerophosphoglycerol, n-C16:0) (EC 3.1.1.5), encoded by SW7_RS12995 or SW7_RS07325 or SW7_RS15560.
- 2-Acyl-sn-glycero-3-phosphoglycerol (n-C16:1) + H2O -> Glycerophosphoglycerol + H+ + Hexadecenoate (n-C16:1) in the cytosol. Lysophospholipase L2 (2-acylglycerophosphoglycerol, n-C16:1) (EC 3.1.1.5), encoded by SW7_RS12995 or SW7_RS07325 or SW7_RS15560.
- 2-Acyl-sn-glycero-3-phosphoglycerol (n-C18:0) + H2O -> Glycerophosphoglycerol + H+ + octadecanoate (n-C18:0) in the cytosol. Lysophospholipase L2 (2-acylglycerophosphoglycerol, n-C18:0) (EC 3.1.1.5), encoded by SW7_RS12995 or SW7_RS07325 or SW7_RS15560.
- 2-Acyl-sn-glycero-3-phosphoglycerol (n-C18:1) + H2O -> Glycerophosphoglycerol + H+ + octadecenoate (n-C18:1) in the cytosol. Lysophospholipase L2 (2-acylglycerophosphoglycerol, n-C18:1) (EC 3.1.1.5), encoded by SW7_RS07325 or SW7_RS12995 or SW7_RS15560.